Limonene and pinene degradation in Escherichia coli O150:H5 (strain SE15)
Subsystem of Path2Models BMID000000142233, a genome-scale metabolic model of Escherichia coli O150:H5 (strain SE15). It holds 2 reactions and 2 genes.
The model assigns no subsystems; reactions are grouped by the KEGG pathway of their KEGG reaction, so a group may be only a fragment of its pathway. Arrows are two-way because the pipeline did not curate directions.

1. trans-2-Methyl-5-isopropylhexa-2,5-dienoyl-CoA hydro-lyase (MNXR4971_i), EC 4.2.1.17
   3-Hydroxy-2,6-dimethyl-5-methylene-heptanoyl-CoA ⇌ trans-2-Methyl-5-isopropylhexa-2,5-dienoyl-CoA + H2O  (intracellular)
   Genes: ECSF_2217 or ECSF_3703

2. cis-2-Methyl-5-isopropylhexa-2,5-dienoyl-CoA hydro-lyase (MNXR1023_i), EC 4.2.1.17
   3-Hydroxy-2,6-dimethyl-5-methylene-heptanoyl-CoA ⇌ cis-2-Methyl-5-isopropylhexa-2,5-dienoyl-CoA + H2O  (intracellular)
   Genes: ECSF_2217 or ECSF_3703